One subsystem of Lactobacillus rhamnosus strain 116 (Tjmoutinho/Lactobacillus), a genome-scale metabolic model of Lacticaseibacillus rhamnosus: 10 reactions and 9 genes.
The model file names no subsystems; reactions are grouped by the subsystem or pathway that their identifiers have in BiGG, VMH, KEGG or MetaCyc, so a group may be only a fragment of its pathway.

1. N-Ribosylnicotinamide:orthophosphate ribosyltransferase, EC 2.4.2.1
   Phosphate + N-Ribosylnicotinamide <=> H+ + Nicotinamide + Ribose 1-phosphate  (cytosol)
   Genes: 47715__SBML_DOTWSBML_DOT__peg_._1108

2. Nicotinamide amidohydrolase, EC 3.5.1.19, 3.5.1.4
   H2O + Nicotinamide => NH3 + Niacin  (cytosol)
   Genes: 47715__SBML_DOTWSBML_DOT__peg_._417

3. Nicotinate D-ribonucleoside:orthophosphate ribosyltransferase, EC 2.4.2.1
   Phosphate + Nicotinate D-ribonucleoside <=> H+ + Niacin + Ribose 1-phosphate  (cytosol)
   Genes: 47715__SBML_DOTWSBML_DOT__peg_._1108

4. Nicotinate D-ribonucleotide:diphosphate phosphoribosyltransferase, EC 2.4.2.11
   PPi + Nicotinate ribonucleotide <=> PRPP + Niacin  (cytosol)
   Genes: 47715__SBML_DOTWSBML_DOT__peg_._1658 or 47715__SBML_DOTWSBML_DOT__peg_._416

5. Nicotinate-nucleotide:pyrophosphate phosphoribosyltransferase (carboxylating), EC 2.4.2.19
   H+ + PRPP + Quinolinate => CO2 + PPi + Nicotinate ribonucleotide  (cytosol)
   Genes: 47715__SBML_DOTWSBML_DOT__peg_._610

6. ATP:nicotinamide-nucleotide adenylyltransferase, EC 2.7.7.1, 2.7.7.18
   ATP + Nicotinate ribonucleotide <=> PPi + Deamido-NAD  (cytosol)
   Genes: 47715__SBML_DOTWSBML_DOT__peg_._695 or 47715__SBML_DOTWSBML_DOT__peg_._695

7. deamido-NAD+:ammonia ligase (AMP-forming), EC 6.3.1.5, 6.3.5.1
   ATP + NH3 + Deamido-NAD => NAD + PPi + AMP + 2 H+  (cytosol)
   Genes: 47715__SBML_DOTWSBML_DOT__peg_._1660

8. ATP:N-ribosylnicotinamide 5'-phosphotransferase, EC 2.7.1.22
   ATP + N-Ribosylnicotinamide <=> ADP + H+ + Nicotinamide ribonucleotide  (cytosol)
   Genes: 47715__SBML_DOTWSBML_DOT__peg_._955

9. ATP:nicotinamide-nucleotide adenylyltransferase, EC 2.7.7.1, 2.7.7.18
   ATP + Nicotinamide ribonucleotide <=> NAD + PPi  (cytosol)
   Genes: 47715__SBML_DOTWSBML_DOT__peg_._695

10. ATP:NAD+ 2'-phosphotransferase, EC 2.7.1.23
   ATP + NAD <=> NADP + ADP + H+  (cytosol)
   Genes: 47715__SBML_DOTWSBML_DOT__peg_._2221

Genes: 47715__SBML_DOTWSBML_DOT__peg_._610, 47715__SBML_DOTWSBML_DOT__peg_._417, 47715__SBML_DOTWSBML_DOT__peg_._695, 47715__SBML_DOTWSBML_DOT__peg_._1108, 47715__SBML_DOTWSBML_DOT__peg_._1658, 47715__SBML_DOTWSBML_DOT__peg_._416, 47715__SBML_DOTWSBML_DOT__peg_._955, 47715__SBML_DOTWSBML_DOT__peg_._2221, 47715__SBML_DOTWSBML_DOT__peg_._1660

Subsystem: Nicotinate and nicotinamide metabolism